A KEGG organism pathway
Organism: Brucella suis bv. 2 PT09172 (Prokaryotes > Bacteria > Alphaproteobacteria > Brucella)
The steps and any description are KEGG's general ones. This genome's genes are matched to them by orthology.

## Genes
  secY (BSPT2_I0484): Preprotein translocase secY subunit [K03076]
  BSPT2_I0449: Preprotein translocase subunit SecE [K03073]
  secG (BSPT2_I0562): Preprotein translocase subunit SecG [K03075]
  BSPT2_I0812: Protein-export membrane protein SecD / Protein-export membrane protein SecF [K12257]
  secD (BSPT2_I0372): Protein-export membrane protein SecD / Protein-export membrane protein SecF [K12257]
  BSPT2_I0814: Preprotein translocase subunit YajC [K03210]
  BSPT2_II0978: Inner membrane protein translocase component YidC, long form [K03217]
  secA (BSPT2_I1746): Protein export cytoplasm protein SecA ATPase RNA helicase [K03070; EC 7.4.2.8]
  BSPT2_I1870: Protein export cytoplasm chaperone protein (SecB, maintains protein to be exported in unfolded state) [K03071]
  ffh (BSPT2_II1260): Signal recognition particle, subunit Ffh SRP54 [K03106; EC 3.6.5.4]
  ftsY (BSPT2_I1735): Signal recognition particle receptor protein FtsY (alpha subunit) [K03110]
  BSPT2_I0824: Twin-arginine translocation protein TatA [K03116]
  BSPT2_I0823: Twin-arginine translocation protein TatB [K03117]
  BSPT2_I0822: Twin-arginine translocation protein TatC [K03118]
  lepB (BSPT2_I1045): Signal peptidase I [K03100; EC 3.4.21.89]
  lspA (BSPT2_I0148): Lipoprotein signal peptidase [K03101; EC 3.4.23.36]

The pathway described above: Protein export - Brucella suis bv. 2 PT09172
KEGG pathway bsuv03060
Class: Genetic Information Processing > Folding, sorting and degradation

The protein export is the active transport of proteins from the cytoplasm to the exterior of the cell, or to the periplasmic compartment in Gram-negative bacteria. The sec dependent pathway is the general protein export system that transports newly synthesized proteins into or across the cell membrane. The translocation channel is formed from a conserved trimeric membrane protein complex, called the Sec61/SecY complex. The twin-arginine translocation (Tat) pathway is another protein transport system that transports folded proteins in bacteria, archaea, and chloroplasts. Many Tat systems comprise three functionally different membrane proteins, TatA, TatB, and TatC, but TatA and TatE seem to have overlapping functions, with TatA having by far the more important role.
